Selenocompound metabolism in Cutibacterium acnes subsp. defendens ATCC 11828
Subsystem of 1091045.3 (emmamglass/PATHGENN), a genome-scale metabolic model of Cutibacterium acnes subsp. defendens ATCC 11828. It holds 7 reactions and 16 genes.
The model file names no subsystems; reactions are grouped by the subsystem or pathway that their identifiers have in BiGG, VMH, KEGG or MetaCyc, so a group may be only a fragment of its pathway.
Identifiers like tac:Ta0984 are KEGG genes, often of other species, which seem to stand in for this genome's matching genes.

1. Hydrogen selenide:NADP+ oxidoreductase (rxn32752_c), EC 1.8.1.-, 1.8.1.9
   Selenite + 3 NADPH + 4 H+ <=> Selenide + 3 H2O + 3 NADP  (cytosol)
   Genes: tac:Ta0984 or pad:TIIST44_04365 or tfa:BW733_11380 or sync:CB0101_05815

2. Selenide,Water Dikinase (rxn27531_c), EC 2.7.9.3
   H2O + ATP + Selenide <=> Selenophosphate + Phosphate + AMP + H+  (cytosol)
   Genes: mbs:MRBBS_2005

3. methaneselenol:NADP+ oxidoreductase (rxn16213_c), EC 1.8.1.9
   Methylselenic acid + 2 NADPH + 3 H+ <=> Methaneselenol + 2 H2O + 2 NADP  (cytosol)
   Genes: tac:Ta0984 or pad:TIIST44_04365 or tfa:BW733_11380 or sync:CB0101_05815

4. ATP:selenate adenylyltransferase (rxn23129_c), EC 2.7.7.4
   Selenate + ATP <=> PPi + Adenylylselenate  (cytosol)
   Genes: nio:NITINOP_1277 or rop:ROP_09870 or aol:S58_11700 or brk:CWS35_01960 or dvn:HQ394_03370

5. O-phosphorylhomoserine phosphate-lyase (adding selenocysteine) (rxn31264_c), EC 2.5.1.48
   O-Phosphorylhomoserine + Selenocysteine <=> Phosphate + Selenocystathionine  (cytosol)
   Genes: pad:TIIST44_06660 or pra:PALO_08685

6. Selenocystathionine L-homocysteine-lyase (deaminating) (rxn03379_c), EC 4.4.1.8
   H2O + Selenocystathionine <=> NH3 + Pyruvate + Selenohomocysteine  (cytosol)
   Genes: mmae:MMARE11_33630 or fpe:Ferpe_0257 or tez:BKM78_06195

7. 5-methyltetrahydropteroyltri-L-glutamate:L-selenohomocysteine Se-methyltransferase (rxn16206_c), EC 2.1.1.13, 2.1.1.14
   5-Methyltetrahydropteroyltri-L-glutamate + Selenohomocysteine <=> Tetrahydropteroyltri-L-glutamate + Selenomethionine  (cytosol)
   Genes: daa:AKL17_2636

Genes: tac:Ta0984, pad:TIIST44_04365, tfa:BW733_11380, sync:CB0101_05815, nio:NITINOP_1277, rop:ROP_09870, aol:S58_11700, brk:CWS35_01960, dvn:HQ394_03370, mbs:MRBBS_2005, daa:AKL17_2636, mmae:MMARE11_33630, fpe:Ferpe_0257, tez:BKM78_06195, pad:TIIST44_06660, pra:PALO_08685